Aminobenzoate degradation in Lactobacillus buchneri CD034
Subsystem of Path2Models BMID000000142799, a genome-scale metabolic model of Lactobacillus buchneri CD034. It holds 2 reactions and 2 genes.
The model assigns no subsystems; reactions are grouped by the KEGG pathway of their KEGG reaction, so a group may be only a fragment of its pathway. Arrows are two-way because the pipeline did not curate directions.

reaction | equation | compartment | EC | gene rule | PMID
MNXR59251_i: Benzoyl phosphate phosphohydrolase | H2O + Benzoyl phosphate <-> 2 H(+) + benzoate + phosphate | intracellular | 3.6.1.7 | LBUCD034_1316 | -
MNXR9831_i: Acylamide aminohydrolase | H2O + benzamide <-> NH4(+) + benzoate | intracellular | 3.5.1.13, 3.5.1.4, 3.5.5.1 | LBUCD034_2231 | -

Genes: LBUCD034_1316, LBUCD034_2231